RNA degradation - Cronobacter sakazakii ATCC 29544
KEGG pathway csj03018
Organism: Cronobacter sakazakii ATCC 29544 (Prokaryotes > Bacteria > Enterobacteria > Cronobacter)
Genes are placed on KEGG's reference pathway by orthology. The organism may not use every step.
Class: Genetic Information Processing > Folding, sorting and degradation

Genes
  CSK29544_01736: dinucleoside polyphosphate hydrolase [K08311; EC 3.6.1.-]
  CSK29544_03609: ribonuclease E [K08300; EC 3.1.26.12]
  CSK29544_00735: RNA helicase [K03732; EC 5.6.2.7]
  CSK29544_01772: enolase [K01689; EC 4.2.1.11]
  CSK29544_00535: polynucleotide phosphorylase/polyadenylase [K00962; EC 2.7.7.8]
  CSK29544_03850: ATP-dependent RNA helicase RhlE [K11927; EC 5.6.2.7]
  CSK29544_01460: exoribonuclease R [K12573; EC 3.1.13.1]
  CSK29544_00533: ATP-dependent RNA helicase DeaD [K05592; EC 5.6.2.7]
  CSK29544_00382: ATP-dependent DNA helicase [K03654; EC 5.6.2.4]
  CSK29544_00699: ATP-dependent DNA helicase [K03654; EC 5.6.2.4]
  CSK29544_00733: transcription termination factor Rho [K03628]
  CSK29544_01051: 6-phosphofructokinase I [K00850; EC 2.7.1.11]
  CSK29544_00257: chaperone protein DnaK [K04043]
  CSK29544_01429: molecular chaperone GroEL [K04077; EC 5.6.1.7]
  CSK29544_01453: RNA-binding protein [K03666]
  CSK29544_01969: polyphosphate kinase [K00937; EC 2.7.4.1]
  CSK29544_00122: poly(A) polymerase I [K00970; EC 2.7.7.19]
